De Novo Triacylglycerol Biosynthesis TG(22:0/i-18:0/15:0) (PW163230)

Organism: Bos taurus
Category: Metabolic
Propagated by homology from PW037559

Reactions among these elements:
1. Dihydroxyacetone phosphate + NADH => Glycerol 3-phosphate + NAD; enzyme: Glycerol-3-phosphate dehydrogenase [NAD(+)], cytoplasmic (GPD1)
2. Docosanoyl-CoA + Glycerol 3-phosphate => Coenzyme A + LysoPA(22:0/0:0); enzyme: Glycerol-3-phosphate acyltransferase (GNPAT)
3. LysoPA(22:0/0:0) + Isooctadecanoyl-CoA => Coenzyme A + PA(22:0/i-18:0); enzyme: 1-Acyl-sn-glycerol-3-phosphate acyltransferase (AGPAT1)
4. PA(22:0/i-18:0) + Water => DG(22:0/i-18:0/0:0) + Phosphate; enzyme: Phosphatidate phosphatase
5. DG(22:0/i-18:0/0:0) + Pentadecanoyl-CoA => TG(22:0/i-18:0/15:0) + Coenzyme A; enzyme: Diacylglycerol O-acyltransferase

Proteins:
Glycerol-3-phosphate dehydrogenase [NAD(+)], cytoplasmic (GPD1, Q5EA88)

Metabolites:
Coenzyme A; DG(22:0/i-18:0/0:0); Dihydroxyacetone phosphate; Docosanoyl-CoA; Glycerol 3-phosphate; Hydrogen Ion; Isooctadecanoyl-CoA; LysoPA(22:0/0:0); NAD; NADH; PA(22:0/i-18:0); Pentadecanoyl-CoA; Phosphate; TG(22:0/i-18:0/15:0); Water

Summary:
A triglyceride (TG, triacylglycerol, TAG, or triacylglyceride) is an ester derived from glycerol and three fatty acids. Triglycerides are the main constituents of body fat in humans and other animals, as well as vegetable fat. They are also present in the blood to enable the bidirectional transference of adipose fat and blood glucose from the liver, and are a major component of human skin oils. (Wikipedia) De novo biosynthesis of triglycerides is also known as the phosphatidic acid pathway, and it is mainly associated with the liver and adipose tissue. All membrane-localized enzymes are coloured dark green in the image. First, dihydroxyacetone phosphate (or glycerone phosphate) from glycolysis is used by the cytosolic enzyme glycerol-3-phosphate dehydrogenase [NAD(+)] to synthesize sn-glycerol 3-phosphate. Second, the mitochondrial outer membrane enzyme glycerol-3-phosphate acyltransferase esterifies an acyl-group to the sn-1 position of sn-glycerol 3-phosphate to form 1-acyl-sn-glycerol 3-phosphate (lysophosphatidic acid or LPA). The next three steps are localized to the endoplasmic reticulum membrane. The enzyme 1-acyl-sn-glycerol-3-phosphate acyltransferase converts LPA into phosphatidic acid (1,2-diacyl-sn-glycerol 3-phosphate) by esterifying an acyl-group to the sn-2 position of the glycerol backbone. Next, magnesium-dependent phosphatidate phosphatase catalyzes the conversion of phosphatidic acid into diacylglycerol. Last, the enzyme diacylglycerol O-acyltransferase synthesizes triacylglycerol from diacylglycerol and a fatty acyl-CoA.